iCre1355_mixo (FarukEfe/McMasterU-iGEM-2025-Modelling): Transport, chloroplast
Organism: Chlamydomonas reinhardtii
132 reactions and 70 genes.

- 1-Aminocyclopropane-1-carboxylate [cytosol] <=> 1-Aminocyclopropane-1-carboxylate [chloroplast]. 1-Aminocyclopropane-1-carboxylate transport, chloroplast, no gene assigned.
- (R)-2,3-Dihydroxy-3-methylbutanoate [cytosol] <=> (R)-2,3-Dihydroxy-3-methylbutanoate [chloroplast]. 2,3-Dihydroxy-3-methylbutanoate transport, chloroplast, no gene assigned.
- (R)-2,3-Dihydroxy-3-methylpentanoate [cytosol] <=> (R)-2,3-Dihydroxy-3-methylpentanoate [chloroplast]. 2,3-Dihydroxy-3-methylpentanoate transport, chloroplast, no gene assigned.
- 2-Phosphoglycolate [chloroplast] <=> 2-Phosphoglycolate [cytosol]. 2-Phosphoglycolate transport via passive diffusion, chloroplast, no gene assigned.
- D-Glycerate 2-phosphate [cytosol] <=> D-Glycerate 2-phosphate [chloroplast]. glycerate transport, chloroplast, no gene assigned.
- 3-Carboxy-3-hydroxy-4-methylpentanoate [cytosol] <=> 3-Carboxy-3-hydroxy-4-methylpentanoate [chloroplast]. 3-Carboxy-3-hydroxy-4-methylpentanoate transport, chloroplast, no gene assigned.
- 3-Methyl-2-oxobutanoate [cytosol] <=> 3-Methyl-2-oxobutanoate [chloroplast]. 3-Methyl-2-oxobutanoate transport, chloroplast, no gene assigned.
- 3-Phospho-D-glycerate [cytosol] + Phosphate [chloroplast] <=> 3-Phospho-D-glycerate [chloroplast] + Phosphate [cytosol]. 3-Phospho-D-glycerate transport via triose phosphate translocator (from chloroplast), encoded by Cre14.g622700.t1.2 or Cre15.g643385.t1.1 or Cre02.g106200.t1.2 or Cre08.g363600.t1.2 or Cre09.g415900.t1.2.
- 4-Aminobutanoate [cytosol] <=> 4-Aminobutanoate [chloroplast]. 4-aminobutanoate transport via diffusion, chloroplast, no gene assigned.
- 5-Methylthioadenosine [cytosol] <=> 5-Methylthioadenosine [chloroplast]. 5-Methylthioadenosine transport via diffusion, chloroplast, no gene assigned.
- 6-phospho-D-glucono-1,5-lactone [cytosol] <=> 6-phospho-D-glucono-1,5-lactone [chloroplast]. 6-phospho-D-glucono-1,5-lactone transport via diffusion, chloroplast, no gene assigned.
- Acetyl-CoA [cytosol] + Coenzyme A [chloroplast] <=> Acetyl-CoA [chloroplast] + Coenzyme A [cytosol]. Acetyl-CoA:CoA antiporter, chloroplast, encoded by Cre07.g339554.t1.2.
- Acetate [cytosol] <=> Acetate [chloroplast]. acetate transport, chloroplast, no gene assigned.
- 5-amino-1-(5-phospho-D-ribosyl)imidazole [cytosol] <=> 5-amino-1-(5-phospho-D-ribosyl)imidazole [chloroplast] + H+ [chloroplast]. AIR transport, chloroplast, no gene assigned.
- 2-Oxoglutarate [cytosol] + Sodium [cytosol] <=> 2-Oxoglutarate [chloroplast] + Sodium [chloroplast]. 2-oxoglutarate transport to chloroplast by sodium-ion symport, no gene assigned.
- 2-Oxoglutarate [cytosol] + L-Malate [chloroplast] <=> 2-Oxoglutarate [chloroplast] + L-Malate [cytosol]. aKG/malate antiport, encoded by Cre17.g713350.t1.2.
- L-Malate [cytosol] + Sodium [cytosol] <=> L-Malate [chloroplast] + Sodium [chloroplast]. L-malate transport to chloroplast by sodium-ion symport, no gene assigned.
- L-Malate [chloroplast] + Oxaloacetate [cytosol] => L-Malate [cytosol] + Oxaloacetate [chloroplast]. malate/oxaloacetate shuttle, chloroplast, no gene assigned.
- L-Malate [cytosol] + L-Glutamate [chloroplast] => L-Malate [chloroplast] + L-Glutamate [cytosol]. malate/glutamate antiport, encoded by Cre17.g713200.t1.1 or Cre17.g713350.t1.2 or Cre06.g260450.t1.2.
- beta-Alanine [cytosol] <=> beta-Alanine [chloroplast]. beta-alanine transport, chloroplast, no gene assigned.
- S-Adenosylmethioninamine [cytosol] <=> S-Adenosylmethioninamine [chloroplast]. S-Adenosylmethioninamine transport via diffusion, chloroplast, no gene assigned.
- AMP [cytosol] <=> AMP [chloroplast]. AMP transport, chloroplast, no gene assigned.
- L-Aspartate [cytosol] + Sodium [cytosol] <=> L-Aspartate [chloroplast] + Sodium [chloroplast]. Aspartate:Na+ symporter, chloroplast, encoded by Cre10.g456400.t1.1 or Cre10.g456400.t2.1.
- L-Aspartate [cytosol] + H+ [cytosol] <=> L-Aspartate [chloroplast] + H+ [chloroplast]. Amino acid transporter (asp-L), chloroplast, encoded by Cre06.g264450.t1.2.
- L-Aspartate 4-semialdehyde [cytosol] <=> L-Aspartate 4-semialdehyde [chloroplast]. aspartate semialdehyde transport, chloroplast, no gene assigned.
- CMP [cytosol] <=> CMP [chloroplast]. CMP transport via diffusion, chloroplast, no gene assigned.
- Coenzyme A [cytosol] <=> Coenzyme A [chloroplast]. CoA transporter, chloroplast, no gene assigned.
- CTP [cytosol] <=> CTP [chloroplast]. CTP transport via diffusion, chloroplast, no gene assigned.
- L-Cysteine [cytosol] <=> L-Cysteine [chloroplast]. cysteine transport, chloroplast, no gene assigned.
- Dihydroxyacetone phosphate [cytosol] + Phosphate [chloroplast] <=> Dihydroxyacetone phosphate [chloroplast] + Phosphate [cytosol]. Dihydroxyacetone phosphate transport via triose-phosphate translocator (from chloroplast), encoded by Cre14.g622700.t1.2 or Cre15.g643385.t1.1 or Cre02.g106200.t1.2 or Cre08.g363600.t1.2 or Cre09.g415900.t1.2.
- Dimethylallyl diphosphate [chloroplast] <=> Dimethylallyl diphosphate [cytosol]. dimethylallyl-diphosphate transport, no gene assigned.
- Ethanol [cytosol] <=> Ethanol [chloroplast]. ethanol transport to chloroplast (diffusion), no gene assigned.
- Hexadecanoate (n-C16:0) [chloroplast] <=> Hexadecanoate (n-C16:0) [cytosol]. fatty acid transport (16:0), no gene assigned.
- Hexadecenoate (16:1(9Z)) [chloroplast] <=> Hexadecenoate (16:1(9Z)) [cytosol]. fatty acid transport (16:1(9Z)), no gene assigned.
- octadecanoate (n-C18:0) [chloroplast] <=> octadecanoate (n-C18:0) [cytosol]. fatty acid transport (18:0), no gene assigned.
- octadecenoate (18:1(11Z)) [chloroplast] <=> octadecenoate (18:1(11Z)) [cytosol]. fatty acid transport (18:1(11Z)), no gene assigned.
- octadecenoate (18:1(9Z)) [chloroplast] <=> octadecenoate (18:1(9Z)) [cytosol]. fatty acid transport (18:1(9Z)), no gene assigned.
- Flavin adenine dinucleotide reduced [cytosol] <=> Flavin adenine dinucleotide reduced [chloroplast]. FADH2 transport, chloroplast, no gene assigned.
- Flavin adenine dinucleotide oxidized [cytosol] <=> Flavin adenine dinucleotide oxidized [chloroplast]. FAD transport by free diffusion, chloroplast, no gene assigned.
- trans,trans-Farnesyl diphosphate [chloroplast] <=> trans,trans-Farnesyl diphosphate [cytosol]. farnesyl pyrophosphate transport, no gene assigned.
- D-Glucose 1-phosphate [cytosol] + Phosphate [chloroplast] <=> D-Glucose 1-phosphate [chloroplast] + Phosphate [cytosol]. Glucose 1-phosphate:pi antiporter, chloroplast, encoded by Cre14.g622700.t1.2 or Cre15.g643385.t1.1 or Cre02.g106200.t1.2 or Cre08.g363600.t1.2 or Cre09.g415900.t1.2.
- D-glyceraldehyde 3-phosphate [cytosol] + Phosphate [chloroplast] <=> D-glyceraldehyde 3-phosphate [chloroplast] + Phosphate [cytosol]. Glyceraldehyde 3-phosphate transport via triose-phosphate translocator (from chloroplast), encoded by Cre14.g622700.t1.2 or Cre15.g643385.t1.1 or Cre02.g106200.t1.2 or Cre08.g363600.t1.2 or Cre09.g415900.t1.2.
- alpha-D-glucose 6 phosphate [cytosol] + Phosphate [chloroplast] <=> alpha-D-glucose 6 phosphate [chloroplast] + Phosphate [cytosol]. alpha-glucose 6-phosphate:pi antiporter, chloroplast, encoded by Cre14.g622700.t1.2 or Cre15.g643385.t1.1 or Cre02.g106200.t1.2 or Cre08.g363600.t1.2 or Cre09.g415900.t1.2.
- beta-D-glucose 6-phosphate [cytosol] + Phosphate [chloroplast] <=> beta-D-glucose 6-phosphate [chloroplast] + Phosphate [cytosol]. beta-glucose 6-phosphate:pi antiporter, chloroplast, encoded by Cre14.g622700.t1.2 or Cre15.g643385.t1.1 or Cre02.g106200.t1.2 or Cre08.g363600.t1.2 or Cre09.g415900.t1.2.
- D-Galactose [cytosol] + H+ [cytosol] <=> D-Galactose [chloroplast] + H+ [chloroplast]. Galactose:H+ symporter, chloroplast, encoded by Cre03.g206800.t1.1.
- L-Glutamine [cytosol] + H+ [cytosol] <=> L-Glutamine [chloroplast] + H+ [chloroplast]. Vacuolar amino acid transporter (gln-L), chloroplast, encoded by Cre13.g572200.t1.2.
- Glycolate [cytosol] <=> Glycolate [chloroplast]. glycolate transport, chloroplast, no gene assigned.
- Glycerol [cytosol] + H+ [cytosol] <=> Glycerol [chloroplast] + H+ [chloroplast]. Glycerol:H+ symporter, chloroplast, encoded by Cre14.g617150.t1.1.
- Glycine [cytosol] + Sodium [cytosol] <=> Glycine [chloroplast] + Sodium [chloroplast]. Neutral amino acid transporter (gly), chloroplast, encoded by Cre02.g112000.t1.1.
- Glycine [cytosol] + H+ [cytosol] <=> Glycine [chloroplast] + H+ [chloroplast]. Amino acid transporter (gly), chloroplast, encoded by Cre01.g041050.t1.1 or Cre01.g041050.t2.1 or Cre07.g329050.t1.2.
- Geranyl diphosphate [chloroplast] <=> Geranyl diphosphate [cytosol]. geranyl pyrophosphate transport, no gene assigned.
- H2O [chloroplast] => H2O [cytosol]. H2O transport, chloroplast, encoded by Cre12.g549300.t1.2 or Cre17.g711250.t1.2.
- H2 [cytosol] <=> H2 [chloroplast]. hydrogen transport, chloroplast, no gene assigned.
- L-Homocysteine [cytosol] <=> L-Homocysteine [chloroplast]. homocysteine transport, chloropalst, no gene assigned.
- Homogentisate [cytosol] <=> Homogentisate [chloroplast]. homogentisate transport, no gene assigned.
- L-Histidine [cytosol] + H+ [cytosol] <=> L-Histidine [chloroplast] + H+ [chloroplast]. Amino acid transporter (his-L), chloroplast, encoded by Cre01.g041050.t1.1 or Cre01.g041050.t2.1 or Cre07.g329050.t1.2.
- L-Isoleucine [cytosol] + H+ [cytosol] <=> L-Isoleucine [chloroplast] + H+ [chloroplast]. Vacuolar amino acid transporter (ile-L), chloroplast, encoded by Cre13.g572200.t1.2.
- IMP [cytosol] <=> IMP [chloroplast]. IMP transport, chloroplast, no gene assigned.
- Isopentenyl diphosphate [chloroplast] <=> Isopentenyl diphosphate [cytosol]. isopentenyl-diphosphate transport, no gene assigned.
- L-Leucine [cytosol] + H+ [cytosol] <=> L-Leucine [chloroplast] + H+ [chloroplast]. Vacuolar amino acid transporter (leu-L), chloroplast, encoded by Cre13.g572200.t1.2.
- linoleic acid (all cis C18:2) n-6 [cytosol] <=> linoleic acid (all cis C18:2) n-6 [chloroplast]. linoleic acid transport, chloroplast, no gene assigned.
- D-Mannose [cytosol] <=> D-Mannose [chloroplast]. mannose transport, chloroplast, no gene assigned.
- 5,10-Methenyltetrahydrofolate [cytosol] + H+ [cytosol] <=> 5,10-Methenyltetrahydrofolate [chloroplast] + H+ [chloroplast]. 5,10-Methenyltetrahydrofolate uptake carrier, chloroplast, encoded by Cre06.g311000.t1.1 or Cre14.g615900.t1.1.
- Magnesium [cytosol] <=> Magnesium [chloroplast]. Divalent cation (Mg2+) transport system, chloroplast, encoded by Cre13.g564650.t1.1.
- H+ [chloroplast] + Sodium [cytosol] <=> H+ [cytosol] + Sodium [chloroplast]. Na+/H+ antiporter, chloroplast, encoded by Cre16.g671250.t1.2 or Cre09.g395288.t1.1.
- Sodium [cytosol] <=> Sodium [chloroplast]. Voltage-sensitive Na+ channel, chloroplast, encoded by Cre16.g665100.t1.1.
- Nicotinamide adenine dinucleotide - reduced [cytosol] <=> Nicotinamide adenine dinucleotide - reduced [chloroplast]. nadh transport, chloroplast, no gene assigned.
- Nicotinamide adenine dinucleotide phosphate [cytosol] <=> Nicotinamide adenine dinucleotide phosphate [chloroplast]. NADP transport  by free diffusion, chloroplast, no gene assigned.
- Ammonium [cytosol] + H+ [cytosol] <=> Ammonium [chloroplast] + H+ [chloroplast]. ammonia transport, chloroplast, encoded by Cre13.g569850.t1.2 or Cre02.g111050.t1.1 or Cre03.g159254.t1.2 or Cre03.g159254.t2.1 or Cre07.g355650.t1.1 or Cre09.g400750.t1.2 or Cre14.g629920.t1.1 or Cre06.g293051.t1.1 or Cre12.g531000.t1.2 or Cre12.g531000.t2.1.
- Nitrite [cytosol] <=> Nitrite [chloroplast]. nitrite transport, chloroplast, encoded by Cre02.g110800.t1.1 or Cre09.g396000.t1.2 or Cre09.g410800.t1.2.
- O2 [cytosol] <=> O2 [chloroplast]. O2 transport (diffusion), chloroplast, no gene assigned.
- 3'-Phosphoadenylyl sulfate [chloroplast] + Adenosine 3',5'-bisphosphate [cytosol] <=> 3'-Phosphoadenylyl sulfate [cytosol] + Adenosine 3',5'-bisphosphate [chloroplast]. PAPS:PAP antiporter, chloroplast, encoded by Cre06.g260100.t1.2.
- Protoheme [chloroplast] <=> Protoheme [cytosol]. protoheme transport (chloroplast), no gene assigned.
- L-Phenylalanine [cytosol] <=> L-Phenylalanine [chloroplast]. phenylalanine transport, chloroplast, no gene assigned.
- Palmitoyl-CoA (n-C16:0CoA) [cytosol] <=> Palmitoyl-CoA (n-C16:0CoA) [chloroplast]. palmitoyl-CoA transport (chloroplast), no gene assigned.
- Propionate (n-C3:0) [cytosol] <=> Propionate (n-C3:0) [chloroplast]. propanoate transport, chloroplast, no gene assigned.
- Propanoyl-CoA [cytosol] <=> Propanoyl-CoA [chloroplast]. propanoyl-CoA transport, chloroplast, no gene assigned.
- Prephenate [cytosol] <=> Prephenate [chloroplast]. prephenate transport, chloroplast, no gene assigned.
- Putrescine [cytosol] + H+ [chloroplast] <=> Putrescine [chloroplast] + H+ [cytosol]. putrecine:proton antiporter (reversible), chloroplast, encoded by Cre02.g095076.t1.1.
- Pyruvate [cytosol] <=> Pyruvate [chloroplast]. pyruvate transport by free diffusion, chloroplast, no gene assigned.
- alpha-D-Ribose 5-phosphate [cytosol] <=> alpha-D-Ribose 5-phosphate [chloroplast]. Ribose 5-phosphate exchange, chloroplast, no gene assigned.
- Riboflavin [cytosol] <=> Riboflavin [chloroplast]. riboflavin transport, chloroplast, no gene assigned.
- L-Serine [cytosol] + Sodium [cytosol] <=> L-Serine [chloroplast] + Sodium [chloroplast]. Neutral amino acid transporter (ser-L), chloroplast, encoded by Cre02.g112000.t1.1.
- L-Serine [cytosol] + H+ [cytosol] <=> L-Serine [chloroplast] + H+ [chloroplast]. Amino acid transporter (ser-L), chloroplast, encoded by Cre01.g041050.t1.1 or Cre01.g041050.t2.1 or Cre07.g329050.t1.2.
- HSO3- [cytosol] <=> HSO3- [chloroplast]. sulfite tranport, chloroplast, no gene assigned.
- Sulfoquinovosyldiacylglycerol (1-(11Z)-octadecenoyl,2-hexadecanoyl, 18:1(11Z)/16:0) [chloroplast] <=> Sulfoquinovosyldiacylglycerol (1-(11Z)-octadecenoyl,2-hexadecanoyl, 18:1(11Z)/16:0) [cytosol]. sulfolipid transport (18:1(11Z)/16:0), no gene assigned.
- Sulfoquinovosyldiacylglycerol (1-(9Z)-octadecenoyl,2-hexadecanoyl, 18:1(9Z)/16:0) [chloroplast] <=> Sulfoquinovosyldiacylglycerol (1-(9Z)-octadecenoyl,2-hexadecanoyl, 18:1(9Z)/16:0) [cytosol]. sulfolipid transport (18:1(9Z)/16:0), no gene assigned.
- Fumarate [chloroplast] + Succinate [cytosol] <=> Fumarate [cytosol] + Succinate [chloroplast]. succinate-fumarate antiport, chloroplast, no gene assigned.
- L-Threonine [cytosol] + Sodium [cytosol] <=> L-Threonine [chloroplast] + Sodium [chloroplast]. Neutral amino acid transporter (thr-L), chloroplast, encoded by Cre02.g112000.t1.1.
- L-Threonine [cytosol] + H+ [cytosol] <=> L-Threonine [chloroplast] + H+ [chloroplast]. Amino acid transporter (thr-L), chloroplast, encoded by Cre01.g041050.t1.1 or Cre01.g041050.t2.1 or Cre07.g329050.t1.2.
- L-Tryptophan [cytosol] + H+ [cytosol] <=> L-Tryptophan [chloroplast] + H+ [chloroplast]. Tryptophan permease, chloroplast, encoded by Cre13.g572200.t1.2.
- L-Tyrosine [cytosol] + H+ [cytosol] <=> L-Tyrosine [chloroplast] + H+ [chloroplast]. Tyrosine permease, chloroplast, encoded by Cre13.g572200.t1.2.
- UDP-glucose [cytosol] + UDP [chloroplast] <=> UDP-glucose [chloroplast] + UDP [cytosol]. UDP-glucose antiporter, chloroplast, encoded by Cre01.g032050.t1.2.
- UDP [cytosol] <=> UDP [chloroplast]. UDP transport via diffusion, chloroplast, no gene assigned.
- L-Valine [cytosol] + H+ [cytosol] <=> L-Valine [chloroplast] + H+ [chloroplast]. Amino acid transporter (val-L), chloroplast, encoded by Cre01.g041050.t1.1 or Cre01.g041050.t2.1 or Cre07.g329050.t1.2.
- Reduced glutathione [chloroplast] <=> Reduced glutathione [cytosol]. reduced glutathione transport via diffusion, chloroplast, no gene assigned.
- Ascorbate [cytosol] <=> Ascorbate [chloroplast]. Ascorbate transport, chloroplast, no gene assigned.
- Biotin [cytosol] <=> Biotin [chloroplast]. biotin transport, chloroplast, no gene assigned.
- 5'-Deoxyadenosine [cytosol] <=> 5'-Deoxyadenosine [mitochondria]. 5'-Deoxyadenosine transport, mitochondria, no gene assigned.
- 5'-Deoxyadenosine [cytosol] <=> 5'-Deoxyadenosine [chloroplast]. 5'-Deoxyadenosine transport, chloroplast, no gene assigned.
- L-Methionine [cytosol] + H+ [cytosol] <=> L-Methionine [chloroplast] + H+ [chloroplast]. Amino acid transporter (met), chloroplast, encoded by Cre01.g041050.t1.1 or Cre01.g041050.t2.1 or Cre07.g329050.t1.2.
- Thiamine diphosphate [cytosol] <=> Thiamine diphosphate [chloroplast]. Thiamine diphosphate transport, chloroplast, no gene assigned.
- Hydrogen peroxide [cytosol] <=> Hydrogen peroxide [chloroplast]. hydrogen peroxide transport via diffusion, chloroplast, no gene assigned.
- GTP [cytosol] <=> GTP [chloroplast]. GTP transport via diffusion, chloroplast, no gene assigned.
- Sulfate [cytosol] <=> Sulfate [chloroplast]. sulfate transport, chloroplast, encoded by Cre06.g257000.t1.2 and Cre07.g348600.t1.1.
- (2R,3Z)-phycocyanobilin [cytosol] <=> (2R,3Z)-phycocyanobilin [chloroplast]. (2R,3Z)-phycocyanobilin transport, chloroplast, no gene assigned.
- Carbon monoxide [cytosol] <=> Carbon monoxide [chloroplast]. Carbon monoxide transport, chloroplast, no gene assigned.
- 4-Aminobutanoate [cytosol] + H+ [cytosol] => 4-Aminobutanoate [chloroplast] + H+ [chloroplast]. Gamma-aminobutyric acid permease, chloroplast, encoded by Cre04.g226150.t1.1.
- O-Acetyl-L-serine [chloroplast] => O-Acetyl-L-serine [cytosol]. efflux pump for O-acetylserine, chloroplast, encoded by Cre12.g507950.t1.1.
- ADP [cytosol] + ATP [chloroplast] + 3 H+ [cytosol] => ADP [chloroplast] + ATP [cytosol] + 3 H+ [chloroplast]. ADP/ATP transporter, chloroplast, encoded by Cre17.g697950.t1.1 or Cre08.g358526.t1.1.
- CO2 [cytosol] => CO2 [chloroplast]. CO2 chloroplast transport, no gene assigned.
- beta-D-Fructose 6-phosphate [chloroplast] + Phosphate [cytosol] => beta-D-Fructose 6-phosphate [cytosol] + Phosphate [chloroplast]. Fructose-6-phosphate transport via hexose-phosphate translocator, chloroplast, no gene assigned.
- beta-D-Fructose 6-phosphate [chloroplast] => beta-D-Fructose 6-phosphate [cytosol]. beta-fructose 6-phosphate transport, chloroplast, no gene assigned.
- Fe2+ [cytosol] => Fe2+ [chloroplast]. ferrous iron transport, chloroplast, encoded by (Cre07.g355150.t1.1 and Cre07.g355100.t1.2) or (Cre01.g066187.t1.1 and Cre12.g530350.t1.1) or Cre13.g573950.t1.1.
- Fe3+ [cytosol] + ATP [cytosol] + H2O [cytosol] => Fe3+ [chloroplast] + ADP [cytosol] + Phosphate [cytosol] + H+ [cytosol]. ferric iron transport (ABC-type), chloroplast (EC 3.6.3.30), no gene assigned.
- Formate [chloroplast] + H+ [chloroplast] => Formate [cytosol] + H+ [cytosol]. formate transport out via proton symport, chloroplast, encoded by Cre12.g541250.t1.2 or Cre06.g309000.t1.2.
- 4-Aminobutanoate [cytosol] + L-Glutamate [chloroplast] => 4-Aminobutanoate [chloroplast] + L-Glutamate [cytosol]. Glutamate:gamma-aminobutyrate antiporter, chloroplast irreversible, encoded by Cre06.g292350.t1.2.
- L-Glutamate [chloroplast] + Sodium [chloroplast] => L-Glutamate [cytosol] + Sodium [cytosol]. Glutamate:Na+ symporter, chloroplast, encoded by Cre10.g456400.t1.1 or Cre10.g456400.t2.1.
- L-Glutamate [chloroplast] + H+ [chloroplast] => L-Glutamate [cytosol] + H+ [cytosol]. Amino acid transporter (glu-L), chloroplast, encoded by Cre06.g264450.t1.2.
- Glycerol 3-phosphate [chloroplast] => Glycerol 3-phosphate [cytosol]. glycerol 3-phosphate transport (chloroplast), encoded by Cre12.g503000.t1.2.
- H+ [cytosol] + Bicarbonate [cytosol] => H+ [chloroplast] + Bicarbonate [chloroplast]. hco3 transport, chloroplast, no gene assigned.
- Sodium [chloroplast] + ATP [chloroplast] + H2O [chloroplast] => Sodium [cytosol] + ADP [chloroplast] + Phosphate [chloroplast] + H+ [chloroplast]. Na+-translocating F-type ATPase, chloroplast (EC 3.6.3.15, 3.6.3.7), encoded by Cre11.g467569.t1.1.
- Nicotinamide adenine dinucleotide phosphate - reduced [chloroplast] => Nicotinamide adenine dinucleotide phosphate - reduced [cytosol]. NADPH transport, no gene assigned.
- Nicotinamide adenine dinucleotide [cytosol] => Nicotinamide adenine dinucleotide [chloroplast]. nad transport, chloroplast, no gene assigned.
- Phosphoenolpyruvate [cytosol] + Phosphate [chloroplast] => Phosphoenolpyruvate [chloroplast] + Phosphate [cytosol]. Phosphoenolpyruvate:Pi antiporter, chloroplast, encoded by Cre02.g106200.t1.2 or Cre03.g162000.t1.2 or Cre06.g263850.t1.1 or Cre08.g379350.t1.1 or Cre08.g382350.t1.2.
- Phosphate [chloroplast] + Sodium [chloroplast] => Phosphate [cytosol] + Sodium [cytosol]. Pi:Na+ symporter, chloroplast, encoded by Cre12.g489400.t1.2 or Cre12.g491600.t1.1 or Cre02.g144650.t1.2 or Cre02.g144750.t1.1 or Cre02.g144700.t1.2.
- Diphosphate [chloroplast] + H+ [chloroplast] => Diphosphate [cytosol]. PPI chloroplast transport, no gene assigned.
- Thiosulfate [cytosol] + ATP [cytosol] + H2O [cytosol] => Thiosulfate [chloroplast] + ADP [cytosol] + Phosphate [cytosol] + H+ [cytosol]. Thiosulfate porter, chloroplast (EC 3.6.3.25), encoded by Cre06.g257000.t1.2 and (Cre07.g348600.t1.1 or Cre06.g273750.t1.1).
- S-Adenosyl-L-homocysteine [cytosol] + S-Adenosyl-L-methionine [chloroplast] <=> S-Adenosyl-L-homocysteine [chloroplast] + S-Adenosyl-L-methionine [cytosol]. S-Adenosyl-L-methionine reversible transport, chloroplast, encoded by Cre06.g286250.t1.2.
- S-Adenosyl-L-methionine [cytosol] <=> S-Adenosyl-L-methionine [chloroplast]. S-Adenosyl-L-methionine transport, chloroplast, no gene assigned.
- UDP-galactose [cytosol] + UMP [chloroplast] <=> UDP-galactose [chloroplast] + UMP [cytosol]. UDP-galactose:UMP antiporter, chloroplast, encoded by Cre01.g032050.t1.2.
- UMP [cytosol] <=> UMP [chloroplast]. UMP transport via diffusion, chloroplast, no gene assigned.